# Metabolic pathways - Pyrenophora tritici-repentis (part 6 of 10)
KEGG pathway ptrr01100
Organism: Pyrenophora tritici-repentis (Eukaryotes > Fungi > Ascomycetes > Dothideomycetes)
The steps and any description are KEGG's general ones. This genome's genes are matched to them by orthology.

[Further reactions]
* L-Xylulose <=> Xylitol. Xylitol + NADP+ <=> L-Xylulose + NADPH + H+ (R01904, EC 1.1.1.10). Catalysed by L-xylulose reductase: PtrM4_062670 (6340919), PtrM4_089750 (6342509).
* Xylitol <=> D-Xylulose. Xylitol + NAD+ <=> D-Xylulose + NADH + H+ (R01896, EC 1.1.1.14, 1.1.1.9). Catalysed by L-iditol 2-dehydrogenase: PtrM4_101750 (6344356), PtrM4_125900 (6347667); D-xylulose reductase: PtrM4_116230 (6342934), PtrM4_117390 (6343025).
* D-Xylulose <=> D-Xylulose 5-phosphate. ATP + D-Xylulose <=> ADP + D-Xylulose 5-phosphate (R01639, EC 2.7.1.17). Catalysed by xylulokinase: PtrM4_042260 (6345431).
* 5-Carboxy-2-pentenoyl-CoA <=> (3S)-3-Hydroxyadipyl-CoA. 5-Carboxy-2-pentenoyl-CoA + H2O <=> (3S)-3-Hydroxyadipyl-CoA (R06942, EC 4.2.1.17). Catalysed by enoyl-CoA hydratase: PtrM4_067470, PtrM4_146910.
* (3S)-3-Hydroxyadipyl-CoA <=> 3-Oxoadipyl-CoA. (3S)-3-Hydroxyadipyl-CoA + NAD+ <=> 3-Oxoadipyl-CoA + NADH + H+ (R06941, EC 1.1.1.157). Catalysed by 3-hydroxybutyryl-CoA dehydrogenase: PtrM4_146850 (6346827).
* Oxaloacetate + Propanoyl-CoA <=> 2-Methylcitrate. 2-Methylcitrate + CoA <=> Propanoyl-CoA + Oxaloacetate + H2O (R00931, EC 2.3.3.5). Catalysed by 2-methylcitrate synthase: PtrM4_111350.
* 2-Methylcitrate <=> (Z)-But-2-ene-1,2,3-tricarboxylate. 2-Methylcitrate <=> (Z)-But-2-ene-1,2,3-tricarboxylate + H2O (R04424, EC 4.2.1.79). Catalysed by 2-methylcitrate dehydratase: PtrM4_110820 (6343641).
* (2S,3R)-3-Hydroxybutane-1,2,3-tricarboxylate <=> Succinate. (2S,3R)-3-Hydroxybutane-1,2,3-tricarboxylate <=> Pyruvate + Succinate (R00409, EC 4.1.3.30). Catalysed by isocitrate/methylisocitrate lyase: PtrM4_060680, PtrM4_111360.
* D-Fructose 6-phosphate <=> D-Mannose 6-phosphate. D-Mannose 6-phosphate <=> D-Fructose 6-phosphate (R00772, EC 5.3.1.8). Catalysed by mannose-6-phosphate isomerase: PtrM4_083980 (6348297), PtrM4_101870 (90956530).
* Oxaloacetate <=> L-Aspartate. L-Aspartate + 2-Oxoglutarate <=> Oxaloacetate + L-Glutamate (R00355, EC 2.6.1.1). Catalysed by aspartate aminotransferase, cytoplasmic: PtrM4_066750; aspartate aminotransferase, mitochondrial: PtrM4_101910.
* Pyruvate <=> L-Alanine. L-Alanine + 2-Oxoglutarate <=> Pyruvate + L-Glutamate (R00258, EC 2.6.1.2). Catalysed by alanine transaminase: PtrM4_049840 (6344753).
* N-Acetyl-L-citrulline <=> L-Citrulline. N-Acetyl-L-citrulline + H2O <=> Acetate + L-Citrulline (R09107, EC 3.5.1.16). Catalysed by acetylornithine deacetylase: PtrM4_064690, PtrM4_148900.
* Acetate <=> Acetyl phosphate. ATP + Acetate <=> ADP + Acetyl phosphate (R00315, EC 2.7.2.1). Catalysed by acetate kinase: PtrM4_124530 (6347568).
* Acetate <=> Acetyl-CoA. ATP + Acetate + CoA <=> AMP + Diphosphate + Acetyl-CoA (R00235, EC 6.2.1.1). Catalysed by acetyl-CoA synthetase: PtrM4_111440 (6343586).
* L-Gulonate <=> L-Gulono-1,4-lactone. L-Gulono-1,4-lactone + H2O <=> L-Gulonate (R02933, EC 3.1.1.17). Catalysed by gluconolactonase: PtrM4_081250 (6349004), PtrM4_001490 (6349769), PtrM4_142290 (6350280).
* 2-Oxo-3-hydroxy-4-phosphobutanoate <=> O-Phospho-4-hydroxy-L-threonine. O-Phospho-4-hydroxy-L-threonine + 2-Oxoglutarate <=> 2-Oxo-3-hydroxy-4-phosphobutanoate + L-Glutamate (R05085, EC 2.6.1.52). Catalysed by phosphoserine aminotransferase: PtrM4_095900.
* Pyridoxine phosphate <=> Pyridoxal phosphate. Pyridoxine phosphate + Oxygen <=> Hydrogen peroxide + Pyridoxal phosphate (R00278, EC 1.4.3.5). Catalysed by pyridoxamine 5'-phosphate oxidase: PtrM4_034440 (6347258).
* D-Galactonate <=> 2-Dehydro-3-deoxy-D-galactonate. D-Galactonate <=> 2-Dehydro-3-deoxy-D-galactonate + H2O (R03033, EC 4.2.1.6). Catalysed by galactonate dehydratase: PtrM4_002110 (6349820).
* L-Tryptophan <=> Tryptamine. L-Tryptophan <=> Tryptamine + CO2 (R00685, EC 4.1.1.105, 4.1.1.28). Catalysed by aromatic-L-amino-acid/L-tryptophan decarboxylase: PtrM4_084710.
* 17alpha-Hydroxyprogesterone <=> 5alpha-Pregnan-17alpha-ol-3,20-dione. 5alpha-Pregnan-17alpha-ol-3,20-dione + NADP+ <=> 17alpha-Hydroxyprogesterone + NADPH + H+ (R13215, EC 1.3.1.22). Catalysed by 3-oxo-5-alpha-steroid 4-dehydrogenase 1: PtrM4_090560 (6342434).
* 2-trans,6-trans-Farnesal <=> Farnesoic acid. 2-trans,6-trans-Farnesal + NAD+ + H2O <=> Farnesoic acid + NADH + H+ (R08146, EC 1.2.1.3). Catalysed by aldehyde dehydrogenase (NAD+): PtrM4_013040, PtrM4_065050, PtrM4_097130, PtrM4_092270, PtrM4_042680, PtrM4_076110, PtrM4_113320.
* 5,6-Dihydrouracil <=> 3-Ureidopropionate. 5,6-Dihydrouracil + H2O <=> 3-Ureidopropionate (R02269, EC 3.5.2.2). Catalysed by dihydropyrimidinase: PtrM4_096690 (6341882).
* (R)-5,6-Dihydrothymine <=> (R)-3-Ureidoisobutyrate. (R)-5,6-Dihydrothymine + H2O <=> (R)-3-Ureidoisobutyrate (R03055, EC 3.5.2.2). Catalysed by dihydropyrimidinase: PtrM4_096690.
* Carbamoyl phosphate <=> N-Carbamoyl-L-aspartate. Carbamoyl phosphate + L-Aspartate <=> Orthophosphate + N-Carbamoyl-L-aspartate (R01397, EC 2.1.3.2). Catalysed by carbamoyl-phosphate synthase / aspartate carbamoyltransferase: PtrM4_033780.
* (S)-Dihydroorotate <=> Orotate. (S)-Dihydroorotate + Fumarate <=> Orotate + Succinate (R01867, EC 1.3.98.1). Catalysed by dihydroorotate dehydrogenase (fumarate): PtrM4_008090 (6338232).
* (S)-Dihydroorotate <=> Orotate. (S)-Dihydroorotate + Quinone <=> Orotate + Hydroquinone (R01868, EC 1.3.5.2). Catalysed by dihydroorotate dehydrogenase: PtrM4_071300 (6349581).
* Orotate + 5-Phospho-alpha-D-ribose 1-diphosphate <=> Orotidine 5'-phosphate. Orotidine 5'-phosphate + Diphosphate <=> Orotate + 5-Phospho-alpha-D-ribose 1-diphosphate (R01870, EC 2.4.2.10). Catalysed by orotate phosphoribosyltransferase: PtrM4_071040 (6349607); uridine monophosphate synthetase: PtrM4_077060 (6348669).
* Orotidine 5'-phosphate <=> UMP. Orotidine 5'-phosphate <=> UMP + CO2 (R00965, EC 4.1.1.23). Catalysed by uridine monophosphate synthetase: PtrM4_077060.
* L-Threonine <=> 2-Oxobutanoate. L-Threonine <=> 2-Oxobutanoate + Ammonia (R00996, EC 4.3.1.19). Catalysed by threonine dehydratase: PtrM4_005790, PtrM4_040850; L-serine/L-threonine ammonia-lyase: PtrM4_032250.
* (Gal)1 (GlcNAc)2 (S)1 <=> (Gal)1 (GlcNAc)1 (S)1. G13074 + H2O <=> G01391 + N-Acetyl-D-glucosamine (R07809, EC 3.2.1.52). Catalysed by hexosaminidase: PtrM4_047320 (6344523), PtrM4_084670 (6348254), PtrM4_001850 (6349797).
* (Gal)1 (GlcNAc)2 (S)2 <=> (Gal)1 (GlcNAc)1 (S)1. G13073 + H2O <=> G01391 + N-Acetyl-D-glucosamine 6-sulfate (R07810, EC 3.2.1.52). Catalysed by hexosaminidase: PtrM4_047320, PtrM4_084670, PtrM4_001850.
* L-Cystathionine <=> L-Cysteine. L-Cystathionine + H2O <=> L-Cysteine + Ammonia + 2-Oxobutanoate (R01001, EC 4.4.1.1). Catalysed by cystathionine gamma-lyase: PtrM4_140580 (6345899).
* L-Tyrosine <=> Tyramine. L-Tyrosine <=> Tyramine + CO2 (R00736, EC 4.1.1.28). Catalysed by aromatic-L-amino-acid/L-tryptophan decarboxylase: PtrM4_084710.
* (2R)-3-Sulfolactate <=> 3-Sulfopyruvate. (2R)-3-Sulfolactate + NAD+ <=> 3-Sulfopyruvate + NADH + H+ (R07136, EC 1.1.1.37). Catalysed by malate dehydrogenase: PtrM4_016880, PtrM4_121720.
* O-Phospho-L-homoserine <=> L-Threonine. O-Phospho-L-homoserine + H2O <=> L-Threonine + Orthophosphate (R01466, EC 4.2.3.1). Catalysed by threonine synthase: PtrM4_012490 (6340144).
* (GlcNAc)2 (Man)5 (Asn)1 => (GlcNAc)2 (Man)9 (Asn)1. GDP-D-mannose + G10694 <=> GDP + G01813 (R08599, EC 2.4.1.232). Catalysed by alpha 1,6-mannosyltransferase: PtrM4_027550 (6339861).
* 8-Amino-7-(carboxyamino)nonanoate <=> Dethiobiotin. 8-Amino-7-(carboxyamino)nonanoate + ATP <=> Dethiobiotin + ADP + Orthophosphate (R12934, EC 6.3.3.3). Catalysed by bifunctional dethiobiotin synthetase / spermidine---8-amino-7-oxononanoate transaminase: PtrM4_004240.
* N-Acetyl-alpha-D-galactosamine 1-phosphate <=> UDP-N-acetyl-D-galactosamine. UTP + N-Acetyl-alpha-D-galactosamine 1-phosphate <=> Diphosphate + UDP-N-acetyl-D-galactosamine (R10183, EC 2.7.7.83). Catalysed by UDP-N-acetylglucosamine/UDP-N-acetylgalactosamine diphosphorylase: PtrM4_115440.
* Lycopene <=> gamma-Carotene (R05341, EC 5.5.1.19). Catalysed by 15-cis-phytoene synthase / lycopene beta-cyclase: PtrM4_039980.
* Testosterone <=> Dihydrotestosterone. Dihydrotestosterone + NADP+ <=> Testosterone + NADPH + H+ (R02497, EC 1.3.1.22). Catalysed by 3-oxo-5-alpha-steroid 4-dehydrogenase 1: PtrM4_090560; 3-oxo-5-alpha-steroid 4-dehydrogenase 3 / polyprenol reductase: PtrM4_005980 (6344471).
* 1D-myo-Inositol 3-phosphate <=> myo-Inositol. 1D-myo-Inositol 3-phosphate + H2O <=> myo-Inositol + Orthophosphate (R01187, EC 3.1.3.25). Catalysed by myo-inositol-1(or 4)-monophosphatase: PtrM4_028710 (6338668), PtrM4_148110 (6346705), PtrM4_036190 (6347414).
* N4-Acetylaminobutanal <=> 4-Acetamidobutanoate. N4-Acetylaminobutanal + NAD+ + H2O <=> 4-Acetamidobutanoate + NADH + H+ (R05050, EC 1.2.1.3). Catalysed by aldehyde dehydrogenase (NAD+): PtrM4_013040, PtrM4_065050, PtrM4_097130, PtrM4_092270, PtrM4_042680, PtrM4_076110, PtrM4_113320.
* 5-Hydroxy-L-tryptophan <=> Serotonin. 5-Hydroxy-L-tryptophan <=> Serotonin + CO2 (R02701, EC 4.1.1.28). Catalysed by aromatic-L-amino-acid/L-tryptophan decarboxylase: PtrM4_084710.
* (S)-Malate <=> Pyruvate + CO2. (S)-Malate + NADP+ <=> Pyruvate + CO2 + NADPH + H+ (R00216, EC 1.1.1.40). Catalysed by malate dehydrogenase (oxaloacetate-decarboxylating)(NADP+): PtrM4_023710 (6339775).
* D-erythro-3-Methylmalate <=> 2-Oxobutanoate. 2-Oxobutanoate + CO2 + NADH + H+ <=> D-erythro-3-Methylmalate + NAD+ (R00994, EC 1.1.1.85). Catalysed by 3-isopropylmalate dehydrogenase: PtrM4_078680.
* Catechol <=> cis,cis-Muconate. Catechol + Oxygen <=> cis,cis-Muconate (R00817, EC 1.13.11.1). Catalysed by catechol 1,2-dioxygenase: PtrM4_028400 (6338746), PtrM4_005020 (6340487).
* [Lipoyl-carrier protein E2]-N6-octanoyl-L-lysine <=> Enzyme N6-(dihydrolipoyl)lysine. [Lipoyl-carrier protein E2]-N6-octanoyl-L-lysine + [Fe-S] cluster scaffold protein carrying a [4Fe-4S]2+ cluster + 2 S-Adenosyl-L-methionine + 2 Reduced [2Fe-2S] ferredoxin + 8 H+ <=> Enzyme N6-(dihydrolipoyl)lysine + [Fe-S] cluster scaffold protein + 2 Hydrogen sulfide + 4 Fe2+ + 2 L-Methionine + 2 5'-Deoxyadenosine + 2 Oxidized [2Fe-2S] ferredoxin (R12423, EC 2.8.1.8). Catalysed by lipoyl synthase: PtrM4_044390.
* 2,5-Dioxopentanoate <=> 2-Oxoglutarate. 2,5-Dioxopentanoate + NADP+ + H2O <=> 2-Oxoglutarate + NADPH + H+ (R00264, EC 1.2.1.3). Catalysed by aldehyde dehydrogenase (NAD+): PtrM4_013040, PtrM4_065050, PtrM4_097130, PtrM4_092270, PtrM4_042680, PtrM4_076110, PtrM4_113320.
* 5-(2-Hydroxyethyl)-4-methylthiazole <=> 4-Methyl-5-(2-phosphooxyethyl)thiazole. ATP + 5-(2-Hydroxyethyl)-4-methylthiazole <=> ADP + 4-Methyl-5-(2-phosphooxyethyl)thiazole (R04448, EC 2.7.1.50). Catalysed by thiamine-phosphate diphosphorylase / hydroxyethylthiazole kinase: PtrM4_125270.
* 4-Amino-5-hydroxymethyl-2-methylpyrimidine <=> 4-Amino-2-methyl-5-(phosphooxymethyl)pyrimidine. ATP + 4-Amino-5-hydroxymethyl-2-methylpyrimidine <=> ADP + 4-Amino-2-methyl-5-(phosphooxymethyl)pyrimidine (R03471, EC 2.7.1.49). Catalysed by hydroxymethylpyrimidine/phosphomethylpyrimidine kinase / thiaminase: PtrM4_146380.
* 4-Amino-5-hydroxymethyl-2-methylpyrimidine diphosphate + 4-Methyl-5-(2-phosphooxyethyl)thiazole <=> Thiamin monophosphate. 4-Amino-5-hydroxymethyl-2-methylpyrimidine diphosphate + 4-Methyl-5-(2-phosphooxyethyl)thiazole <=> Diphosphate + Thiamin monophosphate (R03223, EC 2.5.1.3). Catalysed by thiamine-phosphate diphosphorylase / hydroxyethylthiazole kinase: PtrM4_125270.
* gamma-Carotene <=> beta-Carotene (R03824, EC 5.5.1.19). Catalysed by 15-cis-phytoene synthase / lycopene beta-cyclase: PtrM4_039980.
* 1D-myo-Inositol 1,3,4,6-tetrakisphosphate <=> 1D-myo-Inositol 1,3,4,5,6-pentakisphosphate. ATP + 1D-myo-Inositol 1,3,4,6-tetrakisphosphate <=> ADP + 1D-myo-Inositol 1,3,4,5,6-pentakisphosphate (R03478, EC 2.7.1.140). Catalysed by inositol-polyphosphate multikinase: PtrM4_034100 (6347223).
* 1D-myo-Inositol 1,3,4,5,6-pentakisphosphate <=> Phytic acid. Phytic acid + ADP <=> 1D-myo-Inositol 1,3,4,5,6-pentakisphosphate + ATP (R05202, EC 2.7.1.158). Catalysed by inositol-pentakisphosphate 2-kinase: PtrM4_006370 (6340248).
* L-Arogenate <=> L-Phenylalanine. L-Arogenate <=> L-Phenylalanine + H2O + CO2 (R00691, EC 4.2.1.51, 4.2.1.91). Catalysed by cyclohexadienyl dehydratase: PtrM4_133180; prephenate dehydratase: PtrM4_013670.
* L-Glutamate 5-semialdehyde <=> L-Glutamate. L-Glutamate 5-semialdehyde + NADP+ + H2O <=> L-Glutamate + NADPH + H+ (R13148, EC 1.2.1.88). Catalysed by 1-pyrroline-5-carboxylate dehydrogenase: PtrM4_012630 (6339228).
* myo-Inositol <=> D-Glucuronate. myo-Inositol + Oxygen <=> D-Glucuronate + H2O (R01184, EC 1.13.99.1). Catalysed by inositol oxygenase: PtrM4_101720 (6344359).
* O-Acetyl-L-serine + Hydrogen sulfide <=> L-Cysteine. O-Acetyl-L-serine + Hydrogen sulfide <=> L-Cysteine + Acetate (R00897, EC 2.5.1.47). Catalysed by cysteine synthase: PtrM4_136660 (6346249), PtrM4_132990 (6349313); O-acetylhomoserine/O-acetylserine sulfhydrylase: PtrM4_096760 (6341876).
* N-Acylsphingosine <=> Glucosylceramide. UDP-glucose + N-Acylsphingosine <=> UDP + Glucosylceramide (R01497, EC 2.4.1.80). Catalysed by ceramide glucosyltransferase: PtrM4_133110 (6349324).
* Betaine aldehyde <=> Betaine. Betaine aldehyde + NAD+ + H2O <=> Betaine + NADH + 2 H+ (R02565, EC 1.2.1.8). Catalysed by betaine-aldehyde dehydrogenase: PtrM4_145500 (6346945).
* Betaine aldehyde <=> Betaine. Betaine aldehyde + NADP+ + H2O <=> Betaine + NADPH + 2 H+ (R02566, EC 1.2.1.8). Catalysed by betaine-aldehyde dehydrogenase: PtrM4_145500.
* UDP-alpha-D-galactose <=> UDP-alpha-D-galactofuranose (R00505, EC 5.4.99.9). Catalysed by UDP-galactopyranose mutase: PtrM4_001340 (6349755).
* Hexadecanoic acid <=> Palmitoyl-CoA. ATP + Hexadecanoic acid + CoA <=> AMP + Palmitoyl-CoA + Diphosphate (R01280, EC 6.2.1.3). Catalysed by long-chain-fatty-acid---CoA ligase: PtrM4_096770 (6341875), PtrM4_072130 (6349507).
* Ubiquinone + NADH + H+ => Ubiquinol + NAD+. Ubiquinone + NADH + H+ + 4 H+ <=> Ubiquinol + NAD+ + 4 H+ (R11945, EC 7.1.1.2). Catalysed by NADH dehydrogenase (ubiquinone) Fe-S protein 1: PtrM4_096960 (6341854); NADH dehydrogenase (ubiquinone) Fe-S protein 2: PtrM4_140820 (6345881); NADH dehydrogenase (ubiquinone) Fe-S protein 3: PtrM4_019070 (6338883); NADH dehydrogenase (ubiquinone) Fe-S protein 7: PtrM4_089280 (6342555); NADH dehydrogenase (ubiquinone) Fe-S protein 8: PtrM4_022590 (6338573); NADH dehydrogenase (ubiquinone) flavoprotein 1: PtrM4_019950 (6338639); NADH dehydrogenase (ubiquinone) flavoprotein 2: PtrM4_030860 (6350013).
* Ubiquinone + Succinate <=> Ubiquinol + Fumarate (R13223, EC 1.3.5.1). Catalysed by succinate dehydrogenase (ubiquinone) flavoprotein subunit: PtrM4_135090; succinate dehydrogenase (ubiquinone) iron-sulfur subunit: PtrM4_065160.
* D-Ribose 5-phosphate <=> 5-Phospho-alpha-D-ribose 1-diphosphate. ATP + D-Ribose 5-phosphate <=> AMP + 5-Phospho-alpha-D-ribose 1-diphosphate (R01049, EC 2.7.6.1). Catalysed by ribose-phosphate pyrophosphokinase: PtrM4_060670 (6340741), PtrM4_122720 (6343465), PtrM4_105970 (6344072).
* (Glc)3 (GlcNAc)2 (Man)9 (PP-Dol)1 + Protein asparagine <=> Dolichyl diphosphate + (Glc)3 (GlcNAc)2 (Man)9 (Asn)1. Protein asparagine + G00008 <=> Dolichyl diphosphate + G00009 (R05976, EC 2.4.99.18). Catalysed by dolichyl-diphosphooligosaccharide---protein glycosyltransferase subunit 4: PtrM4_008500 (90953948); dolichyl-diphosphooligosaccharide---protein glycosyltransferase: PtrM4_139350 (6346007); dolichyl-diphosphooligosaccharide---protein glycosyltransferase subunit 1 (ribophorin I): PtrM4_030510 (6349984); dolichyl-diphosphooligosaccharide---protein glycosyltransferase subunit 2 (ribophorin II): PtrM4_043430 (6345320); dolichyl-diphosphooligosaccharide---protein glycosyltransferase subunit DAD1/OST2: PtrM4_138790 (6346055); dolichyl-diphosphooligosaccharide---protein glycosyltransferase subunit 3/6: PtrM4_023730 (6339831); dolichyl-diphosphooligosaccharide---protein glycosyltransferase subunit DDOST/WBP1: PtrM4_024830 (6338835).
* ADP + Orthophosphate <=> ATP + H2O. ATP + H2O <=> ADP + Orthophosphate (R00086, EC 3.6.1.5). Catalysed by Golgi apyrase: PtrM4_035360 (6347343).
* D-Ribose 5-phosphate + D-Glyceraldehyde 3-phosphate + L-Glutamine <=> Pyridoxal phosphate. D-Ribose 5-phosphate + D-Glyceraldehyde 3-phosphate + L-Glutamine <=> Pyridoxal phosphate + L-Glutamate + 3 H2O + Orthophosphate (R10089, EC 4.3.3.6). Catalysed by pyridoxal 5'-phosphate synthase pdxS subunit: PtrM4_014630 (6339199); pyridoxal 5'-phosphate synthase pdxT subunit: PtrM4_007070 (6340364).
* 2-Oxoadipate <=> Glutaryl-CoA. 2-Oxoadipate + CoA + NAD+ <=> Glutaryl-CoA + CO2 + NADH + H+ (R01933, EC 1.2.1.-). Catalysed by dihydrolipoyl dehydrogenase: PtrM4_022690; 2-oxoglutarate dehydrogenase E2 component (dihydrolipoamide succinyltransferase): PtrM4_069090.
* 3-Dehydroshikimate <=> 3,4-Dihydroxybenzoate. 3-Dehydroshikimate <=> 3,4-Dihydroxybenzoate + H2O (R01627, EC 4.2.1.118). Catalysed by 3-dehydroshikimate dehydratase: PtrM4_036220 (6347417).
* Malonyl-[acyl-carrier protein] + Hexadecanoyl-[acp] <=> 3-Oxostearoyl-[acp]. Hexadecanoyl-[acp] + Malonyl-[acyl-carrier protein] <=> 3-Oxostearoyl-[acp] + Acyl-carrier protein + CO2 (R07762, EC 2.3.1.179, 2.3.1.199). Catalysed by 3-oxoacyl-[acyl-carrier-protein] synthase II: PtrM4_130040; fatty acid elongase 3: PtrM4_131760 (6349204).
* 3-Oxostearoyl-[acp] <=> (3R)-3-Hydroxyoctadecanoyl-[acyl-carrier protein]. 3-Oxostearoyl-[acp] + NADPH + H+ <=> (3R)-3-Hydroxyoctadecanoyl-[acyl-carrier protein] + NADP+ (R07763, EC 1.1.1.100). Catalysed by 3-oxoacyl-[acyl-carrier protein] reductase: PtrM4_047470, PtrM4_150820, PtrM4_035110, PtrM4_083210.
* Octanoic acid <=> [Lipoyl-carrier protein E2]-N6-octanoyl-L-lysine. ATP + Octanoic acid + Lipoyl-carrier protein E2 <=> [Lipoyl-carrier protein E2]-N6-octanoyl-L-lysine + AMP + Diphosphate (R12429, EC 6.3.1.20). Catalysed by lipoate---protein ligase: PtrM4_090180 (6342475).
* Hexadecanoic acid <=> Palmitoyl-CoA. Palmitoyl-CoA + H2O <=> CoA + Hexadecanoic acid (R01274, EC 3.1.2.22). Catalysed by palmitoyl-protein thioesterase: PtrM4_121080 (6343323).
* Palmitoyl-CoA + Retinol <=> CoA + Retinyl palmitate (R02367, EC 2.3.1.76). Catalysed by diacylglycerol O-acyltransferase 1: PtrM4_125250.
* Retinol <=> Retinal. Retinol + NAD+ <=> Retinal + NADH + H+ (R02124, EC 1.1.1.1). Catalysed by S-(hydroxymethyl)glutathione dehydrogenase / alcohol dehydrogenase: PtrM4_085300 (6348197); alcohol dehydrogenase, propanol-preferring: PtrM4_108500 (6343862), PtrM4_034190 (6347233), PtrM4_125490 (6347632), PtrM4_086390 (6348093).
* Links Retinol and Retinyl ester. Acyl-CoA + Retinol <=> CoA + Retinyl ester (R02366, EC 2.3.1.76). Catalysed by diacylglycerol O-acyltransferase 1: PtrM4_125250.
* 11-cis-Retinol <=> 11-cis-Retinyl palmitate. Palmitoyl-CoA + 11-cis-Retinol <=> CoA + 11-cis-Retinyl palmitate (R08381, EC 2.3.1.76). Catalysed by diacylglycerol O-acyltransferase 1: PtrM4_125250.
* CoA <=> Acyl-carrier protein. CoA + Apo-[acyl-carrier protein] <=> Adenosine 3',5'-bisphosphate + Acyl-carrier protein (R01625, EC 2.7.8.7, 2.7.8.-). Catalysed by holo-[acyl-carrier protein] synthase: PtrM4_066770 (6341308); 4'-phosphopantetheinyl transferase: PtrM4_007080 (6340386).
* Hexadecanoyl-[acp] <=> Palmitoyl-CoA. Hexadecanoyl-[acp] + CoA <=> Palmitoyl-CoA + Acyl-carrier protein (R10700, EC 2.3.1.86). Catalysed by fatty acid synthase subunit beta, fungi type: PtrM4_150030, PtrM4_035850.
* Malonyl-CoA <=> Very-long-chain 3-oxoacyl-CoA. Very-long-chain acyl-CoA + Malonyl-CoA <=> Very-long-chain 3-oxoacyl-CoA + CO2 + CoA (R10825, EC 2.3.1.199). Catalysed by fatty acid elongase 3: PtrM4_131760.
* Acetoacetyl-CoA <=> Acetoacetate. Succinyl-CoA + Acetoacetate <=> Succinate + Acetoacetyl-CoA (R00410, EC 2.8.3.5). Catalysed by 3-oxoacid CoA-transferase: PtrM4_024270 (6339811), PtrM4_139900 (6345957), PtrM4_075540 (6348524).
* Acetoacetyl-CoA <=> Acetoacetate. ATP + Acetoacetate + CoA <=> AMP + Diphosphate + Acetoacetyl-CoA (R01357, EC 6.2.1.16). Catalysed by acetoacetyl-CoA synthetase: PtrM4_101410 (6344388), PtrM4_126910 (6347756).
* Acetoacetyl-CoA <=> (S)-3-Hydroxybutanoyl-CoA. (S)-3-Hydroxybutanoyl-CoA + NADP+ <=> Acetoacetyl-CoA + NADPH + H+ (R01976, EC 1.1.1.157). Catalysed by 3-hydroxybutyryl-CoA dehydrogenase: PtrM4_146850.
* Episterol <=> 5,7,24(28)-Ergostatrienol. Episterol + 2 Ferrocytochrome b5 + Oxygen + 2 H+ <=> 5,7,24(28)-Ergostatrienol + 2 Ferricytochrome b5 + 2 H2O (R07505). Catalysed by Delta7-sterol 5-desaturase: PtrM4_015160.
* Carnosine <=> beta-Alanyl-N(pi)-methyl-L-histidine. S-Adenosyl-L-methionine + Carnosine <=> S-Adenosyl-L-homocysteine + beta-Alanyl-N(pi)-methyl-L-histidine (R02144, EC 2.1.1.22). Catalysed by carnosine N-methyltransferase: PtrM4_077510 (6348708).
* 3-Oxopropanoate <=> beta-Alanine. beta-Alanine + 2-Oxoglutarate <=> 3-Oxopropanoate + L-Glutamate (R00908, EC 2.6.1.19). Catalysed by 4-aminobutyrate aminotransferase: PtrM4_066080; 4-aminobutyrate aminotransferase / (S)-3-amino-2-methylpropionate transaminase: PtrM4_093230.
* Methylmalonate <=> (R)-Methylmalonyl-CoA. Methylmalonate + CoA + ATP <=> (R)-Methylmalonyl-CoA + AMP + Diphosphate (R03383, EC 6.2.1.-). Catalysed by malonyl-CoA/methylmalonyl-CoA synthetase: PtrM4_043330 (6345331).
* Propanoyl-CoA <=> 2-Methylacetoacetyl-CoA. Propanoyl-CoA + Acetyl-CoA <=> CoA + 2-Methylacetoacetyl-CoA (R00927, EC 2.3.1.16). Catalysed by acetyl-CoA acyltransferase 1: PtrM4_059410, PtrM4_122260, PtrM4_139920, PtrM4_147090.
* Propanoyl-CoA <=> Enzyme N6-(S-propyldihydrolipoyl)lysine. Propanoyl-CoA + Enzyme N6-(dihydrolipoyl)lysine <=> CoA + Enzyme N6-(S-propyldihydrolipoyl)lysine (R10998, EC 2.3.1.168). Catalysed by 2-oxoisovalerate dehydrogenase E2 component (dihydrolipoyl transacylase): PtrM4_012080.
* 2,5-Dichloro-4-oxohex-2-enedioate <=> 2,5-Dichloro-carboxymethylenebut-2-en-4-olide. 2,5-Dichloro-carboxymethylenebut-2-en-4-olide + H2O <=> 2,5-Dichloro-4-oxohex-2-enedioate (R06835, EC 3.1.1.45). Catalysed by carboxymethylenebutenolidase: PtrM4_039570 (6345678), PtrM4_138480 (6346081).
* L-Glutamate <=> L-Glutamine. L-Glutamine + H2O <=> L-Glutamate + Ammonia (R00256, EC 6.3.5.5). Catalysed by carbamoyl-phosphate synthase large subunit: PtrM4_141050; carbamoyl-phosphate synthase small subunit: PtrM4_126320; carbamoyl-phosphate synthase / aspartate carbamoyltransferase: PtrM4_033780.
* 2-Oxoglutaramate <=> 2-Oxoglutarate. 2-Oxoglutaramate + H2O <=> 2-Oxoglutarate + Ammonia (R00269, EC 3.5.1.3). Catalysed by omega-amidase: PtrM4_117210 (6343008).
* 2-Oxoglutarate <=> L-Glutamate. 2 L-Glutamate + NAD+ <=> L-Glutamine + 2-Oxoglutarate + NADH + H+ (R00093, EC 1.4.1.14). Catalysed by glutamate synthase (NADH): PtrM4_092930 (6342223).
* L-Glutamate <=> (S)-1-Pyrroline-5-carboxylate. (S)-1-Pyrroline-5-carboxylate + NAD+ + 2 H2O <=> L-Glutamate + NADH + H+ (R00707, EC 1.2.1.88). Catalysed by 1-pyrroline-5-carboxylate dehydrogenase: PtrM4_012630.
* 2-Oxoglutarate <=> L-Glutamate. L-Glutamate + NAD+ + H2O <=> 2-Oxoglutarate + Ammonia + NADH + H+ (R00243, EC 1.4.1.2). Catalysed by glutamate dehydrogenase: PtrM4_001820 (6349794).
* Glycine + 2-Oxoglutarate <=> Glyoxylate + L-Glutamate. Glycine + H2O + Oxygen <=> Glyoxylate + Ammonia + Hydrogen peroxide (R00366, EC 1.4.3.3). Catalysed by D-amino-acid oxidase: PtrM4_028160 (6338985), PtrM4_115470 (6342873).
* Glyoxylate <=> Glycolate. Glycolate + NADP+ <=> Glyoxylate + NADPH + H+ (R00465, EC 1.1.1.79). Catalysed by glyoxylate/hydroxypyruvate reductase: PtrM4_033300.
* Glyoxylate <=> (4R)-4-Hydroxy-2-oxoglutarate. (4R)-4-Hydroxy-2-oxoglutarate <=> Pyruvate + Glyoxylate (R00471, EC 4.1.3.16). Catalysed by 4-hydroxy-2-oxoglutarate aldolase: PtrM4_049530 (6344723), PtrM4_138340 (6346091), PtrM4_031640 (6346995).
* (4R)-4-Hydroxy-2-oxoglutarate <=> L-erythro-4-Hydroxyglutamate. L-erythro-4-Hydroxyglutamate + 2-Oxoglutarate <=> (4R)-4-Hydroxy-2-oxoglutarate + L-Glutamate (R05052, EC 2.6.1.1). Catalysed by aspartate aminotransferase, cytoplasmic: PtrM4_066750; aspartate aminotransferase, mitochondrial: PtrM4_101910.
* L-erythro-4-Hydroxyglutamate <=> L-1-Pyrroline-3-hydroxy-5-carboxylate. L-1-Pyrroline-3-hydroxy-5-carboxylate + NAD+ + 2 H2O <=> L-erythro-4-Hydroxyglutamate + NADH + H+ (R04444, EC 1.2.1.88). Catalysed by 1-pyrroline-5-carboxylate dehydrogenase: PtrM4_012630.
* L-erythro-4-Hydroxyglutamate <=> L-1-Pyrroline-3-hydroxy-5-carboxylate. L-1-Pyrroline-3-hydroxy-5-carboxylate + NADP+ + 2 H2O <=> L-erythro-4-Hydroxyglutamate + NADPH + H+ (R04445, EC 1.2.1.88). Catalysed by 1-pyrroline-5-carboxylate dehydrogenase: PtrM4_012630.
* L-erythro-4-Hydroxyglutamate <=> L-4-Hydroxyglutamate semialdehyde. L-erythro-4-Hydroxyglutamate + NADH + H+ <=> L-4-Hydroxyglutamate semialdehyde + NAD+ + H2O (R05051, EC 1.2.1.88). Catalysed by 1-pyrroline-5-carboxylate dehydrogenase: PtrM4_012630.
* L-Serine + Glyoxylate <=> Glycine + Hydroxypyruvate. L-Serine + Pyruvate <=> Hydroxypyruvate + L-Alanine (R00585, EC 2.6.1.51). Catalysed by alanine-glyoxylate transaminase / serine-glyoxylate transaminase / serine-pyruvate transaminase: PtrM4_091230.
* Pyridoxine <=> Pyridoxine phosphate. ATP + Pyridoxine <=> ADP + Pyridoxine phosphate (R01909, EC 2.7.1.35). Catalysed by pyridoxine kinase: PtrM4_135640 (6346342).
* Glycine <=> L-Threonine. L-Threonine <=> Glycine + Acetaldehyde (R00751, EC 4.1.2.48). Catalysed by threonine aldolase: PtrM4_139530 (6345991).
* alpha-Aminopropiononitrile <=> Alanine. alpha-Aminopropiononitrile + 2 H2O <=> Alanine + Ammonia (R03542, EC 3.5.5.1). Catalysed by nitrilase: PtrM4_019880 (6339151), PtrM4_079770 (6348868), PtrM4_144790 (6350196), PtrM4_123310 (90957214).
* gamma-Amino-gamma-cyanobutanoate <=> Glutamate. gamma-Amino-gamma-cyanobutanoate + 2 H2O <=> Glutamate + Ammonia (R01887, EC 3.5.5.1). Catalysed by nitrilase: PtrM4_019880, PtrM4_079770, PtrM4_144790, PtrM4_123310.
* Pyruvate <=> (S)-Lactate. (S)-Lactate + 2 Ferricytochrome c <=> Pyruvate + 2 Ferrocytochrome c + 2 H+ (R00196, EC 1.1.2.3). Catalysed by L-lactate dehydrogenase (cytochrome): PtrM4_097200 (6341835), PtrM4_151210 (6346430).
* (S)-Lactate <=> Acetate. (S)-Lactate + Oxygen <=> Acetate + CO2 + H2O (R00319, EC 1.13.12.4). Catalysed by lactate 2-monooxygenase: PtrM4_111520 (6343579).
* Acetate <=> Acetyl-CoA. Acetyl-CoA + H2O <=> CoA + Acetate (R00227, EC 3.1.2.1). Catalysed by acetyl-CoA hydrolase: PtrM4_123150 (6343502).
* Acetate <=> Acetyl adenylate. ATP + Acetate <=> Diphosphate + Acetyl adenylate (R00316, EC 6.2.1.1). Catalysed by acetyl-CoA synthetase: PtrM4_111440.
* Acetyl adenylate <=> Acetyl-CoA. Acetyl adenylate + CoA <=> AMP + Acetyl-CoA (R00236, EC 6.2.1.1). Catalysed by acetyl-CoA synthetase: PtrM4_111440.
* Acetaldehyde <=> Acetate. Acetaldehyde + NAD+ + H2O <=> Acetate + NADH + H+ (R00710, EC 1.2.1.3). Catalysed by aldehyde dehydrogenase (NAD+): PtrM4_013040, PtrM4_065050, PtrM4_097130, PtrM4_092270, PtrM4_042680, PtrM4_076110, PtrM4_113320.
* Pyruvate <=> (R)-Lactate. (R)-Lactate + 2 Ferricytochrome c <=> Pyruvate + 2 Ferrocytochrome c + 2 H+ (R00197, EC 1.1.2.4). Catalysed by D-lactate dehydrogenase (cytochrome): PtrM4_114850 (6342810), PtrM4_043780 (6345288).
* Acetyl phosphate <=> Acetate. Acetyl phosphate + H2O <=> Acetate + Orthophosphate (R00317, EC 3.6.1.7). Catalysed by acylphosphatase: PtrM4_029950 (6349925).
* Pyruvate <=> Acetyl-CoA. Pyruvate + CoA + NAD+ <=> Acetyl-CoA + CO2 + NADH + H+ (R00209, EC 1.2.1.104). Catalysed by pyruvate dehydrogenase E1 component subunit alpha: PtrM4_130360 (6349083); pyruvate dehydrogenase E1 component subunit beta: PtrM4_146500 (6346863); dihydrolipoyl dehydrogenase: PtrM4_022690; pyruvate dehydrogenase E2 component (dihydrolipoyllysine-residue acetyltransferase): PtrM4_119230 (6343179).
* Pyruvate <=> (S)-Lactate. (S)-Lactate + NAD+ <=> Pyruvate + NADH + H+ (R00703, EC 1.1.1.27). Catalysed by L-lactate dehydrogenase: PtrM4_082830 (6348392).
* Pyruvate <=> L-Cysteine. L-Cysteine + H2O <=> Hydrogen sulfide + Pyruvate + Ammonia (R00782, EC 4.4.1.1, 4.4.1.13). Catalysed by cystathionine gamma-lyase: PtrM4_140580; cysteine-S-conjugate beta-lyase: PtrM4_071400.
* L-Cystine <=> Thiocysteine. L-Cystine + H2O <=> Pyruvate + Ammonia + Thiocysteine (R02408, EC 4.4.1.1, 4.4.1.13). Catalysed by cystathionine gamma-lyase: PtrM4_140580; cysteine-S-conjugate beta-lyase: PtrM4_071400.
* L-Cysteate <=> 3-Sulfopyruvate. L-Cysteate + 2-Oxoglutarate <=> 3-Sulfopyruvate + L-Glutamate (R02433, EC 2.6.1.1). Catalysed by aspartate aminotransferase, cytoplasmic: PtrM4_066750; aspartate aminotransferase, mitochondrial: PtrM4_101910.
* Pyruvate <=> Mercaptopyruvate. Mercaptopyruvate + Thioredoxin <=> Hydrogen sulfide + Pyruvate + Thioredoxin disulfide (R03105, EC 2.8.1.2). Catalysed by thiosulfate/3-mercaptopyruvate sulfurtransferase: PtrM4_039700 (6345667).
* 3-Sulfinylpyruvate <=> 3-Sulfino-L-alanine. 3-Sulfino-L-alanine + 2-Oxoglutarate <=> 3-Sulfinylpyruvate + L-Glutamate (R02619, EC 2.6.1.1). Catalysed by aspartate aminotransferase, cytoplasmic: PtrM4_066750; aspartate aminotransferase, mitochondrial: PtrM4_101910.
* 3-Sulfino-L-alanine <=> L-Cysteine. L-Cysteine + Oxygen <=> 3-Sulfino-L-alanine (R00893, EC 1.13.11.20). Catalysed by cysteine dioxygenase: PtrM4_005260 (6339245).
* L-Cysteine + [Enzyme]-cysteine <=> [Enzyme]-S-sulfanylcysteine. [Enzyme]-cysteine + L-Cysteine <=> [Enzyme]-S-sulfanylcysteine + L-Alanine (R07460, EC 2.8.1.7). Catalysed by cysteine desulfurase: PtrM4_087170 (6348019).
* 3-Sulfino-L-alanine <=> Hypotaurine. 3-Sulfino-L-alanine <=> Hypotaurine + CO2 (R02466, EC 4.1.1.15). Catalysed by glutamate decarboxylase: PtrM4_101230, PtrM4_049180, PtrM4_079440.
* Taurine <=> L-Cysteate. L-Cysteate <=> Taurine + CO2 (R01682, EC 4.1.1.15). Catalysed by glutamate decarboxylase: PtrM4_101230, PtrM4_049180, PtrM4_079440.
* Hypotaurine <=> Taurine. Hypotaurine + NADPH + H+ + Oxygen <=> Taurine + NADP+ + H2O (R12959, EC 1.8.1.-). Catalysed by dimethylaniline monooxygenase (N-oxide forming) / hypotaurine monooxygenase: PtrM4_114150 (6342740).
* Pyruvate <=> (R)-Lactate. Pyruvate + (R)-2-Hydroxyglutarate <=> (R)-Lactate + 2-Oxoglutarate (R11593, EC 1.1.99.40). Catalysed by (R)-2-hydroxyglutarate---pyruvate transhydrogenase: PtrM4_127580 (6347812).
